folate polyglutamylation in an organism or community that the file does not name
Subsystem of output_orthofinder_from_ec042 (PaulineGHG/aucomana), a genome-scale metabolic model of an organism or community that the file does not name. It holds 4 reactions and 2 genes.

1. bifunctional FolC protein [includes: folylpolyglutamate synthase; dihydrofolate synthase] (FOLYLPOLYGLUTAMATESYNTH-RXN)
   ATP + a tetrahydrofolate + L-glutamate => a tetrahydrofolate + ADP + phosphate  (cytosol)
   Genes: ECIAI1_2392

2. serine hydroxymethyltransferase (GLYOHMETRANS-RXN)
   L-serine + a tetrahydrofolate <=> a 5,10-methylenetetrahydrofolate + glycine + H2O  (cytosol)
   Genes: ECIAI1_2604

3. bifunctional FolC protein [includes: folylpolyglutamate synthase; dihydrofolate synthase] (RXN0-2921)
   a 5,10-methylenetetrahydrofolate + L-glutamate + ATP => a 5,10-methylenetetrahydrofolate + ADP + phosphate  (cytosol)
   Genes: ECIAI1_2392

4. bifunctional FolC protein [includes: folylpolyglutamate synthase; dihydrofolate synthase] (FORMYLTHFGLUSYNTH-RXN)
   an N10-formyltetrahydrofolate + L-glutamate + ATP => an N10-formyltetrahydrofolate + ADP + phosphate  (cytosol)
   Genes: ECIAI1_2392

Genes: ECIAI1_2392, ECIAI1_2604